One subsystem of AGORA2 Blautia nov ERR1022424, a genome-scale metabolic model of Blautia nov ERR1022424, version 2.01: 7 reactions and 10 genes.

- L-alanine <-> D-alanine in the cytosol. Alanine Racemase (EC 5.1.1.1), encoded by ERR1022424.contigs.RAST.CDS.1039 or ERR1022424.contigs.RAST.CDS.3439. Rhea 20252; KEGG R00401; MetaNetX MNXR95693.
- 2 D-alanine + ATP -> ADP + D-Alanyl-D-alanine + H+ + phosphate in the cytosol. D-alanine--D-alanine ligase (EC 6.3.2.4), no gene assigned. MetaNetX MNXR614.
- L-aspartate + ATP + L-citrulline -> AMP + N(omega)-(L-Arginino)succinate + H+ + Diphosphate in the cytosol. Argininosuccinate Synthase (EC 6.3.4.5), encoded by ERR1022424.contigs.RAST.CDS.1234. Rhea 10935; KEGG R01954; MetaNetX MNXR95949.
- N(omega)-(L-Arginino)succinate <-> L-arginine + Fumarate in the cytosol. Argininosuccinate Lyase (EC 4.3.2.1), encoded by ERR1022424.contigs.RAST.CDS.2110. Rhea 24023; KEGG R01086; MetaNetX MNXR95948.
- L-aspartate + ATP + L-glutamine + H2O -> AMP + L-asparagine + L-glutamate + H+ + Diphosphate in the cytosol. Asparagine Synthase (Glutamine-Hydrolysing) (EC 6.3.5.4), encoded by ERR1022424.contigs.RAST.CDS.4192. Rhea 12231; KEGG R00578; MetaNetX MNXR96059.
- 2-Oxoglutarate + L-aspartate <-> L-glutamate + Oxaloacetate in the cytosol. Aspartate Transaminase (EC 2.6.1.1), encoded by ERR1022424.contigs.RAST.CDS.4352 or ERR1022424.contigs.RAST.CDS.3451 or ERR1022424.contigs.RAST.CDS.2983 or ERR1022424.contigs.RAST.CDS.160. Rhea 21827; KEGG R00355; MetaNetX MNXR96079.
- L-aspartate + ATP + Ammonium -> AMP + L-asparagine + H+ + Diphosphate in the cytosol. asparagine synthetase (EC 6.3.1.1), encoded by ERR1022424.contigs.RAST.CDS.1143. MetaNetX MNXR81756.

Genes: ERR1022424.contigs.RAST.CDS.1039, ERR1022424.contigs.RAST.CDS.3439, ERR1022424.contigs.RAST.CDS.2110, ERR1022424.contigs.RAST.CDS.1234, ERR1022424.contigs.RAST.CDS.4192, ERR1022424.contigs.RAST.CDS.1143, ERR1022424.contigs.RAST.CDS.4352, ERR1022424.contigs.RAST.CDS.3451, ERR1022424.contigs.RAST.CDS.2983, ERR1022424.contigs.RAST.CDS.160

Subsystem: Alanine and aspartate metabolism